Lactobacillus plantarum strain RI-189 (Tjmoutinho/Lactobacillus): Exchange and demand reactions
Organism: Lactiplantibacillus plantarum
99 reactions.

Boundary reactions, extracellular, both ways: H+; L-methionine R-oxide; Pb; Glycine; L-alanylglycine; ala-L-Thr-L; ala-L-glu-L; Salicin; Cd2+; GLUM; D-Fructose; Glycerol-3-phosphate; H2O; L-Glutamate; Na+; Cu2+; D-Mannitol; Cys-Gly; GLCN; NH3; Fe2+; Maltose; Glycerol; Gly-Met; Phosphate; L-Methionine; Choline sulfate; Zn2+; Choline; ala-L-asp-L; Sucrose; Dulcose; Gly-Phe; D-Serine; L-Serine; Xylose; Ferrichrome; D-Methionine; N-Acetyl-D-glucosamine; Butyro-betaine; Gly-Cys; Ursin; XAN; Gly-Gln; Allantoin; Riboflavin; Sorbitol; D-Alanine; L-Malate; 2-Oxoglutarate; Cytosine; Mg; D-Mannose; Thiamin; L-Lactate; L-Lysine; BET; Gly-Tyr; fe3; Mn2+; Co2+; ARSENOBETAINE; L-Methionine S-oxide; Hg2+; Ala-Leu; gly-asp-L; D-Glucose; TRHL; D-Ribose; HYXN; crotonobetaine; gly-pro-L; Gly-Leu; BIOT; O2; gly-glu-L; Ala-Gln; Uracil; L-Glutamine; met-L-ala-L; gly-asn-L; K+; Ala-His; CELB; CO2; Ca2+; L-Isoleucine; Heme; ocdca; Nicotinamide ribonucleotide; Cl-; Spermidine; Lanosterol; Folate; Sulfate; L-Valine; PAN; Menaquinone 7.

Boundary reactions, cytosol, both ways: Biomass.